Pathway: Biosynthesis of nucleotide sugars - Terrisporobacter petrolearius
KEGG pathway tpet01250
Organism: Terrisporobacter petrolearius (Prokaryotes > Bacteria > Clostridia > Terrisporobacter)
Projected from a reference pathway through KEGG orthologs, so not all of it need apply to this organism.
Class: Pathway map

UDP-MurNAc biosynthesis, Fru-6P => UDP-MurNAc (module M00995, complete in this genome)
1) D-Fructose 6-phosphate => D-Glucosamine 6-phosphate. L-Glutamine + D-Fructose 6-phosphate <=> L-Glutamate + D-Glucosamine 6-phosphate (R00768, EC 2.6.1.16). Catalysed by glutamine---fructose-6-phosphate transaminase (isomerizing): glmS_1 (TPHSE_07260), glmS_4 (TPHSE_38850).
2) D-Glucosamine 6-phosphate => alpha-D-Glucosamine 1-phosphate. alpha-D-Glucosamine 1-phosphate <=> D-Glucosamine 6-phosphate (R02060, EC 5.4.2.10). Catalysed by phosphoglucosamine mutase: glmM (TPHSE_38860).
3) alpha-D-Glucosamine 1-phosphate => N-Acetyl-alpha-D-glucosamine 1-phosphate. Acetyl-CoA + alpha-D-Glucosamine 1-phosphate <=> CoA + N-Acetyl-alpha-D-glucosamine 1-phosphate (R05332, EC 2.3.1.157). Catalysed by bifunctional UDP-N-acetylglucosamine pyrophosphorylase / glucosamine-1-phosphate N-acetyltransferase: glmU_1 (TPHSE_02160).
4) N-Acetyl-alpha-D-glucosamine 1-phosphate => UDP-N-acetyl-alpha-D-glucosamine. UTP + N-Acetyl-alpha-D-glucosamine 1-phosphate <=> Diphosphate + UDP-N-acetyl-alpha-D-glucosamine (R00416, EC 2.7.7.23). Catalysed by bifunctional UDP-N-acetylglucosamine pyrophosphorylase / glucosamine-1-phosphate N-acetyltransferase: glmU_1.
5) UDP-N-acetyl-alpha-D-glucosamine => UDP-N-acetyl-3-(1-carboxyvinyl)-D-glucosamine. Phosphoenolpyruvate + UDP-N-acetyl-alpha-D-glucosamine <=> UDP-N-acetyl-3-(1-carboxyvinyl)-D-glucosamine + Orthophosphate (R00660, EC 2.5.1.7). Catalysed by UDP-N-acetylglucosamine 1-carboxyvinyltransferase: murAA (TPHSE_30710), murA1 (TPHSE_38830).
6) UDP-N-acetyl-3-(1-carboxyvinyl)-D-glucosamine => UDP-N-acetylmuramate. UDP-N-acetylmuramate + NAD+ <=> UDP-N-acetyl-3-(1-carboxyvinyl)-D-glucosamine + NADH + H+ (R03191, EC 1.3.1.98). Catalysed by UDP-N-acetylmuramate dehydrogenase: murB (TPHSE_03020). Alternatively: UDP-N-acetylmuramate + NADP+ <=> UDP-N-acetyl-3-(1-carboxyvinyl)-D-glucosamine + NADPH + H+ (R03192, EC 1.3.1.98). Catalysed by UDP-N-acetylmuramate dehydrogenase: murB.

UDP-Glc biosynthesis, Glc => UDP-Glc (module M00549, complete in this genome)
1) alpha-D-Glucose => alpha-D-Glucose 6-phosphate. ATP + alpha-D-Glucose <=> ADP + alpha-D-Glucose 6-phosphate (R01786, EC 2.7.1.2). Catalysed by glucokinase: glcK (TPHSE_07510).
2) alpha-D-Glucose 6-phosphate => D-Glucose 1-phosphate. D-Glucose 1-phosphate <=> alpha-D-Glucose 6-phosphate (R00959, EC 5.4.2.2). Catalysed by phosphoglucomutase: pgcA (TPHSE_16090).
3) D-Glucose 1-phosphate => UDP-glucose. UTP + D-Glucose 1-phosphate <=> Diphosphate + UDP-glucose (R00289, EC 2.7.7.9). Catalysed by UTP--glucose-1-phosphate uridylyltransferase: gtaB_1 (TPHSE_02340), gtaB_2 (TPHSE_10090).

dTDP-L-Rha biosynthesis, Glc-1P => dTDP-L-Rha (module M00793, partly present)
1) D-Glucose 1-phosphate => dTDP-glucose. dTTP + D-Glucose 1-phosphate <=> Diphosphate + dTDP-glucose (R02328, EC 2.7.7.24). Catalysed by glucose-1-phosphate thymidylyltransferase: rfbA (TPHSE_11190).
2) dTDP-glucose => dTDP-4-oxo-6-deoxy-D-glucose. dTDP-glucose <=> dTDP-4-oxo-6-deoxy-D-glucose + H2O (R06513, EC 4.2.1.46). Catalysed by dTDP-glucose 4,6-dehydratase: rfbB (TPHSE_11200).
3) dTDP-4-oxo-6-deoxy-D-glucose => dTDP-4-dehydro-beta-L-rhamnose. Reaction R06514. No gene is listed for this step.
4) dTDP-4-dehydro-beta-L-rhamnose => dTDP-L-rhamnose. Reaction R02777. No gene is listed for this step.

Further reactions
UDP-N-acetyl-alpha-D-glucosamine => UDP-2-acetamido-2,6-dideoxy-beta-L-arabino-hexos-4-ulose. UDP-N-acetyl-alpha-D-glucosamine <=> UDP-2-acetamido-2,6-dideoxy-beta-L-arabino-hexos-4-ulose + H2O (R09697, EC 4.2.1.115). Catalysed by UDP-N-acetylglucosamine 4,6-dehydratase: pseB (TPHSE_34930).
2,4-Bis(acetamido)-2,4,6-trideoxy-beta-L-altropyranose => Pseudaminic acid. 2,4-Bis(acetamido)-2,4,6-trideoxy-beta-L-altropyranose + Phosphoenolpyruvate + H2O <=> Pseudaminic acid + Orthophosphate (R09841, EC 2.5.1.97). Catalysed by pseudaminic acid synthase: pseI (TPHSE_34860).
D-Fructose 6-phosphate <=> D-Mannose 6-phosphate. D-Mannose 6-phosphate <=> D-Fructose 6-phosphate (R00772, EC 5.3.1.8). Catalysed by mannose-6-phosphate isomerase: manA (TPHSE_04440).
UDP-N-acetyl-alpha-D-glucosamine <=> UDP-N-acetyl-D-mannosamine (R00420, EC 5.1.3.14). Catalysed by UDP-N-acetylglucosamine 2-epimerase (non-hydrolysing): mnaA_1 (TPHSE_05960), mnaA_2 (TPHSE_09970), mnaA_3 (TPHSE_34820).
UDP-glucose <=> UDP-alpha-D-galactose (R00291, EC 5.1.3.2). Catalysed by UDP-glucose 4-epimerase: lnpD (TPHSE_10100).
D-Glucose 1-phosphate => ADP-glucose. ATP + D-Glucose 1-phosphate <=> Diphosphate + ADP-glucose (R00948, EC 2.7.7.27). Catalysed by glucose-1-phosphate adenylyltransferase: glgD (TPHSE_35770), glgC (TPHSE_35780).
alpha-D-Glucose 6-phosphate <=> D-Fructose 6-phosphate (R13199, EC 5.3.1.9). Catalysed by glucose-6-phosphate isomerase: pgi (TPHSE_03520).

Modules complete in this genome
UDP-Glc biosynthesis, Glc => UDP-Glc (M00549)
UDP-GlcNAc biosynthesis, prokaryotes, Fru-6P => UDP-GlcNAc (M00909)
UDP-MurNAc biosynthesis, Fru-6P => UDP-MurNAc (M00995)
UDP-ManNAcA biosynthesis, UDP-GlcNAc => UDP-ManNAcA (M01014)
